Model Exported from COBRA Toolbox (hongzhonglu/yeast_GEM_multi_omics_analysis): Dipeptidases
Organism: Saccharomyces cerevisiae S288C
11 reactions and 1 gene.

1. Vacuolar aminopeptidase 1 (EC 3.4.11.22) (Aminopeptidase yscI) (Leucine aminopeptidase IV) (LAPIV) (Lysosomal aminopeptidase III) (Polypeptidase) (Vacuolar aminopeptidase I) (r_4203)
   H2O + Ala-Gly <=> L-alanine + L-glycine  (cytoplasm)
   Genes: APE1 [YKL103C]
   Note: added after new annotation (PR #142)

2. Vacuolar aminopeptidase 1 (EC 3.4.11.22) (Aminopeptidase yscI) (Leucine aminopeptidase IV) (LAPIV) (Lysosomal aminopeptidase III) (Polypeptidase) (Vacuolar aminopeptidase I) (r_4204)
   H2O + Ala-Leu <=> L-leucine + L-alanine  (cytoplasm)
   Genes: APE1 [YKL103C]
   Note: added after new annotation (PR #142)

3. dipeptidase (r_4362)
   H2O + Gly-Met => L-methionine + L-glycine  (cytoplasm)

4. dipeptidase (r_4386)
   H2O + Ala-Asp => L-aspartate + L-alanine  (cytoplasm)

5. L-alanyl-gamma-L-glutamate peptidase (r_4409)
   H2O + Ala-Glu => L-glutamate + L-alanine  (cytoplasm)

6. cytosol nonspecific dipeptidase (r_4414)
   H2O + Ala-Gln => L-glutamine + L-alanine  (cytoplasm)

7. Cytosol non-specific dipeptidase (r_4415)
   H2O + Ala-His => L-histidine + L-alanine  (cytoplasm)

8. Cytosol non-specific dipeptidase (r_4416)
   H2O + Ala-Thr => L-alanine + L-threonine  (cytoplasm)

9. Cytosol non-specific dipeptidase (r_4417)
   H2O + Gly-Asn => L-asparagine + L-glycine  (cytoplasm)

10. Cytosol non-specific dipeptidase (r_4418)
   H2O + Gly-Gln => L-glutamine + L-glycine  (cytoplasm)

11. cytosol nonspecific dipeptidase (r_4439)
   H2O + Gly-Glu => L-glutamate + L-glycine  (cytoplasm)